wProt1 (hongzhonglu/digital_cell_course): Phosphonate and phosphinate metabolism
Organism: Saccharomyces cerevisiae S288C
18 reactions and 4 genes.
The model file names no subsystems; reactions are grouped by the subsystem or pathway that their identifiers have in BiGG, VMH, KEGG or MetaCyc, so a group may be only a fragment of its pathway.

reaction | equation | compartment | EC | gene rule | PMID
r_0274No1: choline phosphate cytididyltransferase (No1) | choline phosphate + CTP + H+ + 8.34168e-06 prot_P13259 → CDP-choline + diphosphate | cytoplasm | - | PCT1 | -
r_0885No1: phosphoethanolamine cytidyltransferase (No1) | CTP + H+ + O-phosphoethanolamine + 0.000241546 prot_P33412 → CDP-ethanolamine + diphosphate | cytoplasm | - | ECT1 | -
r_2520No1: ethanolaminephosphotransferase (1-16:0, 2-16:1), ER membrane (No1) | diglyceride (1-16:0, 2-16:1) [endoplasmic reticulum membrane] + CDP-ethanolamine [endoplasmic reticulum membrane] + 0.00469755 prot_P22140 [cytoplasm] → H+ [endoplasmic reticulum membrane] + CMP [endoplasmic reticulum membrane] + phosphatidylethanolamine (1-16:0, 2-16:1) [endoplasmic reticulum membrane] | several | - | EPT1 | -
r_2521No1: ethanolaminephosphotransferase (1-16:1, 2-16:1), ER membrane (No1) | diglyceride (1-16:1, 2-16:1) [endoplasmic reticulum membrane] + CDP-ethanolamine [endoplasmic reticulum membrane] + 0.00469755 prot_P22140 [cytoplasm] → H+ [endoplasmic reticulum membrane] + CMP [endoplasmic reticulum membrane] + phosphatidylethanolamine (1-16:1, 2-16:1) [endoplasmic reticulum membrane] | several | - | EPT1 | -
r_2522No1: ethanolaminephosphotransferase (1-18:0, 2-16:1), ER membrane (No1) | diglyceride (1-18:0, 2-16:1) [endoplasmic reticulum membrane] + CDP-ethanolamine [endoplasmic reticulum membrane] + 0.00469755 prot_P22140 [cytoplasm] → H+ [endoplasmic reticulum membrane] + CMP [endoplasmic reticulum membrane] + phosphatidylethanolamine (1-18:0, 2-16:1) [endoplasmic reticulum membrane] | several | - | EPT1 | -
r_2523No1: ethanolaminephosphotransferase (1-18:1, 2-16:1), ER membrane (No1) | diglyceride (1-18:1, 2-16:1) [endoplasmic reticulum membrane] + CDP-ethanolamine [endoplasmic reticulum membrane] + 0.00469755 prot_P22140 [cytoplasm] → H+ [endoplasmic reticulum membrane] + CMP [endoplasmic reticulum membrane] + phosphatidylethanolamine (1-18:1, 2-16:1) [endoplasmic reticulum membrane] | several | - | EPT1 | -
r_2524No1: ethanolaminephosphotransferase (1-16:0, 2-18:1), ER membrane (No1) | diglyceride (1-16:0, 2-18:1) [endoplasmic reticulum membrane] + CDP-ethanolamine [endoplasmic reticulum membrane] + 0.00469755 prot_P22140 [cytoplasm] → H+ [endoplasmic reticulum membrane] + CMP [endoplasmic reticulum membrane] + phosphatidylethanolamine (1-16:0, 2-18:1) [endoplasmic reticulum membrane] | several | - | EPT1 | -
r_2525No1: ethanolaminephosphotransferase (1-16:1, 2-18:1), ER membrane (No1) | diglyceride (1-16:1, 2-18:1) [endoplasmic reticulum membrane] + CDP-ethanolamine [endoplasmic reticulum membrane] + 0.00469755 prot_P22140 [cytoplasm] → H+ [endoplasmic reticulum membrane] + CMP [endoplasmic reticulum membrane] + phosphatidylethanolamine (1-16:1, 2-18:1) [endoplasmic reticulum membrane] | several | - | EPT1 | -
r_2526No1: ethanolaminephosphotransferase (1-18:0, 2-18:1), ER membrane (No1) | diglyceride (1-18:0, 2-18:1) [endoplasmic reticulum membrane] + CDP-ethanolamine [endoplasmic reticulum membrane] + 0.00469755 prot_P22140 [cytoplasm] → H+ [endoplasmic reticulum membrane] + CMP [endoplasmic reticulum membrane] + phosphatidylethanolamine (1-18:0, 2-18:1) [endoplasmic reticulum membrane] | several | - | EPT1 | -
r_2527No1: ethanolaminephosphotransferase (1-18:1, 2-18:1), ER membrane (No1) | diglyceride (1-18:1, 2-18:1) [endoplasmic reticulum membrane] + CDP-ethanolamine [endoplasmic reticulum membrane] + 0.00469755 prot_P22140 [cytoplasm] → H+ [endoplasmic reticulum membrane] + CMP [endoplasmic reticulum membrane] + phosphatidylethanolamine (1-18:1, 2-18:1) [endoplasmic reticulum membrane] | several | - | EPT1 | -
arm_r_2528: cholinephosphotransferase (1-16:0, 2-16:1), ER membrane (arm) | diglyceride (1-16:0, 2-16:1) + CDP-choline → pmet_r_2528 | endoplasmic reticulum membrane | - | EPT1 or CPT1 | -
arm_r_2529: cholinephosphotransferase (1-16:1, 2-16:1), ER membrane (arm) | diglyceride (1-16:1, 2-16:1) + CDP-choline → pmet_r_2529 | endoplasmic reticulum membrane | - | EPT1 or CPT1 | -
arm_r_2530: cholinephosphotransferase (1-18:0, 2-16:1), ER membrane (arm) | diglyceride (1-18:0, 2-16:1) + CDP-choline → pmet_r_2530 | endoplasmic reticulum membrane | - | EPT1 or CPT1 | -
arm_r_2531: cholinephosphotransferase (1-18:1, 2-16:1), ER membrane (arm) | diglyceride (1-18:1, 2-16:1) + CDP-choline → pmet_r_2531 | endoplasmic reticulum membrane | - | EPT1 or CPT1 | -
arm_r_2532: cholinephosphotransferase (1-16:0, 2-18:1), ER membrane (arm) | diglyceride (1-16:0, 2-18:1) + CDP-choline → pmet_r_2532 | endoplasmic reticulum membrane | - | EPT1 or CPT1 | -
arm_r_2533: cholinephosphotransferase (1-16:1, 2-18:1), ER membrane (arm) | diglyceride (1-16:1, 2-18:1) + CDP-choline → pmet_r_2533 | endoplasmic reticulum membrane | - | EPT1 or CPT1 | -
arm_r_2534: cholinephosphotransferase (1-18:0, 2-18:1), ER membrane (arm) | diglyceride (1-18:0, 2-18:1) + CDP-choline → pmet_r_2534 | endoplasmic reticulum membrane | - | EPT1 or CPT1 | -
arm_r_2535: cholinephosphotransferase (1-18:1, 2-18:1), ER membrane (arm) | diglyceride (1-18:1, 2-18:1) + CDP-choline → pmet_r_2535 | endoplasmic reticulum membrane | - | EPT1 or CPT1 | -

Genes: PCT1, ECT1, EPT1, CPT1